glyoxylate cycle in an organism or community that the file does not name
Subsystem of output_pathwaytools_HS (PaulineGHG/aucomana), a genome-scale metabolic model of an organism or community that the file does not name. It holds 6 reactions and 9 genes.

1. aconitate hydratase 1 (ACONITATEDEHYDR-RXN)
   citrate <-> cis-aconitate + H2O  (cytosol)
   Genes: (CP000802_1_0122) or (CP000802_1_1380)

2. cis-aconitate hydratase (ACONITATEHYDR-RXN)
   cis-aconitate + H2O <-> D-threo-isocitrate  (cytosol)
   Genes: (CP000802_1_0122) or (CP000802_1_1380)

3. isocitrate lyase (ISOCIT-CLEAV-RXN)
   D-threo-isocitrate <-> succinate + glyoxylate  (cytosol)
   Genes: CP000802_1_4250

4. malate synthase A (MALSYN-RXN)
   glyoxylate + acetyl-CoA + H2O -> H+ + (S)-malate + coenzyme A  (cytosol)
   Genes: (CP000802_1_4249) or (CP000802_1_3146)

5. malate/L-lactate dehydrogenase (MALATE-DEH-RXN)
   (S)-malate + NAD+ <-> oxaloacetate + NADH + H+  (cytosol)
   Genes: (CP000802_1_1557) or (CP000802_1_3427) or (CP000802_1_0853)

6. citrate (Si)-synthase (CITSYN-RXN)
   acetyl-CoA + H2O + oxaloacetate -> citrate + coenzyme A + H+  (cytosol)
   Genes: CP000802_1_0766